One subsystem of GCF_016697325.1 (pascalaldo/bigg_models_data), a genome-scale metabolic model of an organism or community that the file does not name: 4 reactions.
The model file names no subsystems; reactions are grouped by the subsystem or pathway that their identifiers have in BiGG, VMH, KEGG or MetaCyc, so a group may be only a fragment of its pathway.

1. R 3 Hydroxyacid Acyl CoA Synthetase  C101
   3 Hydroxy 4Z decenic acid + ATP + CoA → 3 Hydroxy 4Z decenoyl CoA + AMP + Diphosphate  (cytosol)

2. 3 hydroxyacyl Coa dehydratase   R  3 hydroxy  4Z  decenyl CoA
   3 Hydroxy 4Z decenoyl CoA ⇌ 2 trans 4 cis decadienoyl CoA + H2O  (cytosol)

3. 3 hydroxyacyl Coa dehydratase   3R  3 hydroxytetradecanoyl CoA
   (R)-3-hydroxytetradecanoyl-coa ⇌ H2O + Trans-Tetradec-2-enoyl-CoA  (cytosol)

4. R hydroxy acyl CoA thioesterase  C140
   (R)-3-hydroxytetradecanoyl-coa + H2O → 3 Hydroxytetradecanoic acid + CoA + H+  (cytosol)

Subsystem: PHAs Metabolism